Cyanoamino acid metabolism in an organism or community that the file does not name
Subsystem of 1496.3066.PATRIC.KEGGprot.bhi (csbl/cdifficile_diet_interactions), a genome-scale metabolic model of an organism or community that the file does not name. It holds 5 reactions and 5 genes.
The model file names no subsystems; reactions are grouped by the subsystem or pathway that their identifiers have in BiGG, VMH, KEGG or MetaCyc, so a group may be only a fragment of its pathway.
Identifiers like noa:BKM31_32915 are KEGG genes, often of other species, which seem to stand in for this genome's matching genes.

1. (R)-Prunasin beta-D-glucohydrolase (rxn15343_c), EC 3.2.1.118
   H2O + (R)-Prunasin <=> Mandelonitrile + ALPHA-D-GLUCOSE  (cytosol)
   Genes: noa:BKM31_32915 or now:GBF35_11770

2. amygdalin beta-glucosidase (rxn15387_c), EC 3.2.1.117
   (R)-Prunasin + ALPHA-D-GLUCOSE <=> (R)-Amygdalin + H2O  (cytosol)
   Genes: noa:BKM31_32915 or now:GBF35_11770

3. alpha-Aminopropiononitrile aminohydrolase (rxn15410_c), EC 3.5.5.1
   alpha-Aminopropiononitrile + 2 H2O + H+ <=> NH3 + D-Alanine  (cytosol)
   Genes: lrs:PX52LOC_04805 or cdf:CD630_28420

4. gamma-Amino-gamma-cyanobutanoate aminohydrolase (rxn15274_c), EC 3.5.5.1
   4-Amino-4-cyanobutanoic acid + 2 H2O <=> NH3 + D-Glutamate  (cytosol)
   Genes: lrs:PX52LOC_04805 or cdf:CD630_28420

5. (5-Glutamyl)-peptide:amino-acid 5-glutamyltransferase (rxn02791_c), EC 2.3.2.2
   L-3-Cyanoalanine + L-Glutamate <=> gamma-Glutamyl-beta-cyanoalanine + H2O  (cytosol)
   Genes: cdf:CD630_15340